One subsystem of Oscillatoria-nigro-viridis (paromita98/RECONSTRUCTION-OF-GENOME-SCALE-METABOLIC-MODEL), a genome-scale metabolic model of an organism or community that the file does not name: 25 reactions and 6 genes.

1. (3R)-3-Hydroxypalmitoyl-[acyl-carrier-protein]:NADP+ oxidoreductase, EC 1.1.1.100
   NADP + R-3-hydroxypalmitoyl-acyl-carrierprotein- <=> H+ + NADPH + 3-oxohexadecanoyl-acp  (cytosol)
   Genes: NC_019729_1_5991092_5991823

2. (3R)-3-Hydroxyhexanoyl-[acyl-carrier-protein]:NADP+ oxidoreductase, EC 1.1.1.100
   NADP + D-3-Hydroxyhexanoyl-[acp] <=> H+ + NADPH + 3-Oxohexanoyl-[acp]  (cytosol)
   Genes: NC_019729_1_5991092_5991823

3. (3R)-3-Hydroxybutanoyl-[acyl-carrier protein]:NADP+ oxidoreductase, EC 1.1.1.100
   NADP + (R)-3-Hydroxybutanoyl-[acyl-carrier protein] <=> H+ + NADPH + Acetoacetyl-ACP  (cytosol)
   Genes: NC_019729_1_5991092_5991823

4. (3R)-3-Hydroxydodecanoyl-[acyl-carrier-protein]:NADP+ oxidoreductase, EC 1.1.1.100
   NADP + D-3-Hydroxydodecanoyl-[acp] <=> H+ + NADPH + 3-oxododecanoyl-acp  (cytosol)
   Genes: NC_019729_1_5991092_5991823

5. (3R)-3-Hydroxyoctanoyl-[acyl-carrier-protein]:NADP+ oxidoreductase, EC 1.1.1.100
   NADP + (R)-3-Hydroxyoctanoyl-[acyl-carrier protein] <=> H+ + NADPH + 3-oxooctanoyl-acp  (cytosol)
   Genes: NC_019729_1_5991092_5991823

6. (3R)-3-Hydroxytetradecanoyl-[acyl-carrier-protein]:NADP+ oxidoreductase, EC 1.1.1.100
   NADP + HMA <=> H+ + NADPH + 3-oxotetradecanoyl-acp  (cytosol)
   Genes: NC_019729_1_5991092_5991823

7. Octanoyl-[acyl-carrier protein]:malonyl-[acyl-carrier-protein] C-acyltransferase (decarboxylating), EC 2.3.1.179, 2.3.1.41
   H+ + Octanoyl-ACP + Malonyl-acyl-carrierprotein- => CO2 + 3-oxodecanoyl-acp + ACP  (cytosol)
   Genes: NC_019729_1_1586408_1585446 or NC_019729_1_2585657_2584425

8. (3R)-3-Hydroxydecanoyl-[acyl-carrier-protein]:NADP+ oxidoreductase, EC 1.1.1.100
   H+ + NADPH + 3-oxodecanoyl-acp => NADP + (R)-3-Hydroxydecanoyl-[acyl-carrier protein]  (cytosol)
   Genes: NC_019729_1_5991092_5991823

9. Tetradecanoyl-[acyl-carrier protein]:malonyl-[acyl-carrier-protein] C-acyltransferase (decarboxylating), EC 2.3.1.179, 2.3.1.41
   H+ + Myristoyl-ACP + Malonyl-acyl-carrierprotein- => CO2 + 3-oxohexadecanoyl-acp + ACP  (cytosol)
   Genes: NC_019729_1_1586408_1585446 or NC_019729_1_2585657_2584425

10. dodecanoyl-[acyl-carrier-protein]:malonyl-[acyl-carrier-protein] C-acyltransferase (decarboxylating), EC 2.3.1.179, 2.3.1.41
   H+ + Dodecanoyl-ACP + Malonyl-acyl-carrierprotein- => CO2 + 3-oxotetradecanoyl-acp + ACP  (cytosol)
   Genes: NC_019729_1_1586408_1585446 or NC_019729_1_2585657_2584425

11. butyryl-[acyl-carrier protein]:malonyl-[acyl-carrier-protein] C-acyltransferase (decarboxylating), EC 2.3.1.179, 2.3.1.41
   H+ + Butyryl-ACP + Malonyl-acyl-carrierprotein- => CO2 + 3-Oxohexanoyl-[acp] + ACP  (cytosol)
   Genes: NC_019729_1_1586408_1585446 or NC_019729_1_2585657_2584425

12. Acyl-[acyl-carrier-protein]:malonyl-[acyl-carrier-protein] C-acyltransferase (decarboxylating), EC 2.3.1.179, 2.3.1.41
   H+ + Malonyl-acyl-carrierprotein- + Acetyl-ACP => CO2 + Acetoacetyl-ACP + ACP  (cytosol)
   Genes: NC_019729_1_1586408_1585446 or NC_019729_1_2585657_2584425

13. Decanoyl-[acyl-carrier protein]:malonyl-[acyl-carrier-protein] C-acyltransferase (decarboxylating), EC 2.3.1.179, 2.3.1.41
   H+ + Decanoyl-ACP + Malonyl-acyl-carrierprotein- => CO2 + 3-oxododecanoyl-acp + ACP  (cytosol)
   Genes: NC_019729_1_1586408_1585446 or NC_019729_1_2585657_2584425

14. hexanoyl-[acyl-carrier protein]:malonyl-[acyl-carrier-protein] C-acyltransferase (decarboxylating), EC 2.3.1.179, 2.3.1.41
   H+ + Hexanoyl-ACP + Malonyl-acyl-carrierprotein- => CO2 + 3-oxooctanoyl-acp + ACP  (cytosol)
   Genes: NC_019729_1_1586408_1585446 or NC_019729_1_2585657_2584425

15. Dodecanoyl-[acyl-carrier-protein] hydrolase, EC 3.1.2.21
   H2O + Dodecanoyl-ACP => H+ + ACP + ddca  (cytosol)
   Genes: NC_019729_1_3265960_3268197 or NC_019729_1_4676274_4674046 or NC_019763_1_259536_257080

16. 3-oxoacyl-[acyl-carrier-protein] reductase (n-C12:1), EC 1.1.1.100
   H+ + NADPH + 3-oxo-cis-dodec-5-enoyl-[acyl-carrier protein] <=> NADP + (R)-3-hydroxy-cis-dodec-5-enoyl-[acyl-carrier protein]  (cytosol)
   Genes: NC_019729_1_5991092_5991823

17. 3-oxoacyl-[acyl-carrier-protein] reductase (n-C14:1), EC 1.1.1.100
   H+ + NADPH + 3-oxo-cis-myristol-7-eoyl-[acyl-carrier protein] <=> NADP + (R)-3-hydroxy-cis-myristol-7-eoyl-[acyl-carrier protein]  (cytosol)
   Genes: NC_019729_1_5991092_5991823

18. 3-oxoacyl-[acyl-carrier-protein] reductase (n-C16:1), EC 1.1.1.100
   H+ + NADPH + 3-oxo-cis-palm-9-eoyl-[acyl-carrier protein] <=> NADP + (R)-3-hydroxy-cis-palm-9-eoyl-[acyl-carrier protein]  (cytosol)
   Genes: NC_019729_1_5991092_5991823

19. 3-oxoacyl-[acyl-carrier-protein] reductase (n-C18:0), EC 1.1.1.100
   H+ + NADPH + 3-Oxooctadecanoyl-[acyl-carrier protein] <=> NADP + R-3-Hydroxyoctadecanoyl-acyl-carrierprotein-  (cytosol)
   Genes: NC_019729_1_5991092_5991823

20. 3-oxoacyl-[acyl-carrier-protein] reductase (n-C18:1), EC 1.1.1.100
   H+ + NADPH + 3-oxo-cis-vacc-11-enoyl-[acyl-carrier protein] <=> NADP + (R)-3-hydroxy-cis-vacc-11-enoyl-[acyl-carrier protein]  (cytosol)
   Genes: NC_019729_1_5991092_5991823

21. fatty-acyl-ACP hydrolase, EC 3.1.2.14
   H2O + Decanoyl-ACP => H+ + ACP + Decanoate  (cytosol)

22. fatty-acyl-ACP hydrolase, EC 3.1.2.14
   H2O + Myristoyl-ACP => H+ + ACP + Myristic acid  (cytosol)

23. fatty-acyl-ACP hydrolase, EC 3.1.2.14
   H2O + Octanoyl-ACP => H+ + ACP + octanoate  (cytosol)

24. fatty-acyl-ACP hydrolase, EC 3.1.2.14
   H2O + Octadecanoyl-ACP => H+ + ACP + ocdca  (cytosol)

25. RXN-9548, EC 3.1.2.14
   H2O + Stearoyl-[acyl-carrier protein] => H+ + ACP + ocdca  (cytosol)

Subsystem: petroselinate biosynthesis